glycogen degradation I in an organism or community that the file does not name
Subsystem of Merdicola_sp001915925_corn_gapFilled_adapted (ParkinsonLab/Chicken_microbiome), a genome-scale metabolic model of an organism or community that the file does not name. It holds 9 reactions and 2 genes.

reaction | equation | compartment | EC | gene rule | PMID
alpha-D-Glucose 1-phosphate 1,6-phosphomutase | Glucose-1-phosphate <=> D-glucose-6-phosphate | cytosol | 5.4.2.2, 2.7.5.1 | k141_767_702_2261 | -
D-Ribose 1,5-phosphomutase | Ribose 1-phosphate <=> ribose-5-phosphate | cytosol | 5.4.2.2, 2.7.5.1 | k141_767_702_2261 | -
alpha-D-Hexose 1-phosphate 1,6-phosphomutase | alpha-D-Hexose 1-phosphate <=> alpha-D-Hexose 6-phosphate | cytosol | 5.4.2.2, 2.7.5.1 | k141_767_702_2261 | -
Amylomaltase (maltotriose) | Maltose + Amylotriose <=> D-Glucose + Maltotetraose | cytosol | 3.2.1.33, 2.4.1.25, 2.4.1.3 | k141_265_655_2424 | -
Amylomaltase (maltotetraose) | Maltose + Maltotetraose <=> D-Glucose + Maltopentaose | cytosol | 3.2.1.33, 2.4.1.25, 2.4.1.3 | k141_265_655_2424 | -
Amylomaltase (maltopentaose) | Maltose + Maltopentaose <=> D-Glucose + Maltohexaose | cytosol | 3.2.1.33, 2.4.1.25, 2.4.1.3 | k141_265_655_2424 | -
Amylomaltase (maltohexaose) | Maltose + Maltohexaose <=> D-Glucose + Maltoheptaose | cytosol | 3.2.1.33, 2.4.1.25, 2.4.1.3 | k141_265_655_2424 | -
alpha-D-glucose 1,6-phosphomutase | Glucose-1-phosphate <=> beta-D-Glucose 6-phosphate | cytosol | 5.4.2.2, 2.7.5.1 | k141_767_702_2261 | -
D-Ribose 1,5-phosphomutase | Ribose 1-phosphate <=> alpha-D-Ribose 5-phosphate | cytosol | 5.4.2.2, 2.7.5.1 | k141_767_702_2261 | -

Genes: k141_767_702_2261, k141_265_655_2424